Exopolysaccharide biosynthesis - Aeromonas sp. ASNIH5
KEGG pathway aes00543
Organism: Aeromonas sp. ASNIH5 (Prokaryotes > Bacteria > other Gammaproteobacteria > Aeromonas)
The steps and any description are KEGG's general ones. This genome's genes are matched to them by orthology.
Only part of this genome's gene assignments is listed here.
Class: Metabolism > Glycan biosynthesis and metabolism

Genes:
C2U30_15235: serine O-acetyltransferase [K00640; EC 2.3.1.30]
C2U30_22230: undecaprenyl-phosphate alpha-N-acetylglucosaminyl 1-phosphate transferase [K02851; EC 2.7.8.33, 2.7.8.35]
